A KEGG organism pathway
Organism: Thiomonas arsenitoxydans (Prokaryotes > Bacteria > Betaproteobacteria > Thiomonas)
The steps and any description are KEGG's general ones. This genome's genes are matched to them by orthology.

## Reaction sequence 1
1. CO2 + D-Ribulose 1,5-bisphosphate => 3-Phospho-D-glycerate. D-Ribulose 1,5-bisphosphate + CO2 + H2O <=> 2 3-Phospho-D-glycerate (R00024, EC 4.1.1.39). Catalysed by ribulose-bisphosphate carboxylase large chain: rbcL (THI_0135), cbbM (THI_2041); ribulose-bisphosphate carboxylase small chain: cbbS (THI_0136).
2. 3-Phospho-D-glycerate <=> 3-Phospho-D-glyceroyl phosphate. ATP + 3-Phospho-D-glycerate <=> ADP + 3-Phospho-D-glyceroyl phosphate (R01512, EC 2.7.2.3). Catalysed by phosphoglycerate kinase: cbbKP (THI_0163).
3. 3-Phospho-D-glyceroyl phosphate <=> D-Glyceraldehyde 3-phosphate. D-Glyceraldehyde 3-phosphate + Orthophosphate + NAD+ <=> 3-Phospho-D-glyceroyl phosphate + NADH + H+ (R01061, EC 1.2.1.12). Catalysed by glyceraldehyde 3-phosphate dehydrogenase (phosphorylating): cbbG (THI_0162).
4. D-Glyceraldehyde 3-phosphate <=> Glycerone phosphate (R01015, EC 5.3.1.1). Catalysed by triosephosphate isomerase (TIM): tpiA (THI_2642).
5. D-Glyceraldehyde 3-phosphate + Glycerone phosphate <=> D-Fructose 1,6-bisphosphate. D-Fructose 1,6-bisphosphate <=> Glycerone phosphate + D-Glyceraldehyde 3-phosphate (R01068, EC 4.1.2.13). Catalysed by fructose-bisphosphate aldolase, class II: cbbA1 (THI_0164); fructose-bisphosphate aldolase / 6-deoxy-5-ketofructose 1-phosphate synthase: THI_0524.
6. D-Fructose 1,6-bisphosphate => D-Fructose 6-phosphate. D-Fructose 1,6-bisphosphate + H2O <=> D-Fructose 6-phosphate + Orthophosphate (R00762, EC 3.1.3.11). Catalysed by fructose-1,6-bisphosphatase I / sedoheptulose-1,7-bisphosphatase: cbbFC1 (THI_0158); fructose-1,6-bisphosphatase I: cbbFC2 (THI_2216).
7. D-Fructose 6-phosphate + D-Glyceraldehyde 3-phosphate <=> D-Erythrose 4-phosphate + D-Xylulose 5-phosphate (R01067, EC 2.2.1.1). Catalysed by transketolase: cbbT (THI_0160).
8. D-Erythrose 4-phosphate + Glycerone phosphate => Sedoheptulose 1,7-bisphosphate. Sedoheptulose 1,7-bisphosphate <=> Glycerone phosphate + D-Erythrose 4-phosphate (R01829, EC 4.1.2.13). Catalysed by fructose-bisphosphate aldolase, class II: cbbA1.
9. From the product of step 7: D-Erythrose 4-phosphate + D-Fructose 6-phosphate <=> Sedoheptulose 7-phosphate + D-Glyceraldehyde 3-phosphate. Sedoheptulose 7-phosphate + D-Glyceraldehyde 3-phosphate <=> D-Erythrose 4-phosphate + D-Fructose 6-phosphate (R08575, EC 2.2.1.2). Catalysed by transaldolase: talB (THI_0154).
10. From the product of step 8: Sedoheptulose 1,7-bisphosphate => Sedoheptulose 7-phosphate. Sedoheptulose 1,7-bisphosphate + H2O <=> Sedoheptulose 7-phosphate + Orthophosphate (R01845, EC 3.1.3.11, 3.1.3.37). Catalysed by fructose-1,6-bisphosphatase I / sedoheptulose-1,7-bisphosphatase: cbbFC1.
11. Sedoheptulose 7-phosphate + D-Glyceraldehyde 3-phosphate <=> D-Ribose 5-phosphate + D-Xylulose 5-phosphate (R01641, EC 2.2.1.1). Catalysed by transketolase: cbbT.
12. D-Ribose 5-phosphate <=> D-Ribulose 5-phosphate (R01056, EC 5.3.1.6). Catalysed by ribose 5-phosphate isomerase A: rpiA (THI_2687).
13. From the product of step 11: D-Xylulose 5-phosphate <=> D-Ribulose 5-phosphate. D-Ribulose 5-phosphate <=> D-Xylulose 5-phosphate (R01529, EC 5.1.3.1). Catalysed by ribulose-phosphate 3-epimerase: rpe (THI_3736).
14. D-Ribulose 5-phosphate => D-Ribulose 1,5-bisphosphate. ATP + D-Ribulose 5-phosphate <=> ADP + D-Ribulose 1,5-bisphosphate (R01523, EC 2.7.1.19). Catalysed by phosphoribulokinase: cbbP (THI_0159).

## Reaction sequence 2
1. alpha-D-Glucose => alpha-D-Glucose 6-phosphate. ATP + alpha-D-Glucose <=> ADP + alpha-D-Glucose 6-phosphate (R01786, EC 2.7.1.2). Catalysed by glucokinase: glk (THI_0007).
2. alpha-D-Glucose 6-phosphate <=> D-Fructose 6-phosphate (R13199, EC 5.3.1.9). Catalysed by glucose-6-phosphate isomerase: THI_1383.
3. D-Fructose 6-phosphate => D-Fructose 1,6-bisphosphate. ATP + D-Fructose 6-phosphate <=> ADP + D-Fructose 1,6-bisphosphate (R00756, EC 2.7.1.11). Catalysed by 6-phosphofructokinase 2: THI_1131.
4. D-Fructose 1,6-bisphosphate <=> Glycerone phosphate + D-Glyceraldehyde 3-phosphate. Reaction R01068 (cbbA1, THI_0524), as in step 5 of reaction sequence 1.
5. Glycerone phosphate <=> D-Glyceraldehyde 3-phosphate. Reaction R01015 (tpiA), as in step 4 of reaction sequence 1.
6. D-Glyceraldehyde 3-phosphate <=> 3-Phospho-D-glyceroyl phosphate. Reaction R01061 (cbbG), as in step 3 of reaction sequence 1.
7. 3-Phospho-D-glyceroyl phosphate <=> 3-Phospho-D-glycerate. Reaction R01512 (cbbKP), as in step 2 of reaction sequence 1.
8. 3-Phospho-D-glycerate <=> 2-Phospho-D-glycerate. 2-Phospho-D-glycerate <=> 3-Phospho-D-glycerate (R01518, EC 5.4.2.11). Catalysed by 2,3-bisphosphoglycerate-dependent phosphoglycerate mutase: gpmA (THI_0970); 2,3-bisphosphoglycerate-dependent phosphoglycerate mutase: THI_0268.
9. 2-Phospho-D-glycerate <=> Phosphoenolpyruvate. 2-Phospho-D-glycerate <=> Phosphoenolpyruvate + H2O (R00658, EC 4.2.1.11). Catalysed by enolase 1/2/3: eno1 (THI_0525), eno2 (THI_2130), eno3 (THI_2657).
10. Phosphoenolpyruvate => Pyruvate. ATP + Pyruvate <=> ADP + Phosphoenolpyruvate (R00200, EC 2.7.1.40). Catalysed by pyruvate kinase: pykA (THI_1050), THI_2527.

## Reaction sequence 3
1. Acetyl-CoA + Oxaloacetate <=> Citrate. Citrate + CoA <=> Acetyl-CoA + H2O + Oxaloacetate (R00351, EC 2.3.3.1, 2.3.3.5). Catalysed by citrate synthase: gltA (THI_2710); 2-methylcitrate synthase: prpC (THI_2719).
2. Citrate => Isocitrate. Citrate <=> cis-Aconitate + H2O (R01325, EC 4.2.1.3). Catalysed by aconitate hydratase: acnA (THI_2722). Then: Isocitrate <=> cis-Aconitate + H2O (R01900, EC 4.2.1.3). Catalysed by aconitate hydratase: acnA. Alternatively: Citrate <=> Isocitrate (R01324, EC 4.2.1.3). Catalysed by aconitate hydratase: acnA.
3. Isocitrate => 2-Oxoglutarate. Isocitrate + NADP+ <=> Oxalosuccinate + NADPH + H+ (R01899, EC 1.1.1.42). Catalysed by isocitrate dehydrogenase: icd (THI_1758). Then: Oxalosuccinate <=> 2-Oxoglutarate + CO2 (R00268, EC 1.1.1.42). Catalysed by isocitrate dehydrogenase: icd. Alternatively: Isocitrate + NADP+ <=> 2-Oxoglutarate + CO2 + NADPH + H+ (R00267, EC 1.1.1.42). Catalysed by isocitrate dehydrogenase: icd. Alternatively: Isocitrate + NAD+ <=> 2-Oxoglutarate + CO2 + NADH + H+ (R00709, EC 1.1.1.41). Catalysed by isocitrate dehydrogenase (NAD+): idh2 (THI_2911).
4. 2-Oxoglutarate + Enzyme N6-(lipoyl)lysine => [Dihydrolipoyllysine-residue succinyltransferase] S-succinyldihydrolipoyllysine. 2-Oxoglutarate + Thiamin diphosphate <=> 3-Carboxy-1-hydroxypropyl-ThPP + CO2 (R00621, EC 1.2.4.2). Catalysed by 2-oxoglutarate dehydrogenase E1 component: sucA (THI_1671). Then: 3-Carboxy-1-hydroxypropyl-ThPP + Enzyme N6-(lipoyl)lysine <=> [Dihydrolipoyllysine-residue succinyltransferase] S-succinyldihydrolipoyllysine + Thiamin diphosphate (R03316, EC 1.2.4.2). Catalysed by 2-oxoglutarate dehydrogenase E1 component: sucA. Alternatively: 2-Oxoglutarate + Enzyme N6-(lipoyl)lysine <=> [Dihydrolipoyllysine-residue succinyltransferase] S-succinyldihydrolipoyllysine + CO2 (R01700, EC 1.2.4.2). Catalysed by 2-oxoglutarate dehydrogenase E1 component: sucA.
5. [Dihydrolipoyllysine-residue succinyltransferase] S-succinyldihydrolipoyllysine => Succinyl-CoA + Enzyme N6-(dihydrolipoyl)lysine. Succinyl-CoA + Enzyme N6-(dihydrolipoyl)lysine <=> CoA + [Dihydrolipoyllysine-residue succinyltransferase] S-succinyldihydrolipoyllysine (R02570, EC 2.3.1.61). Catalysed by 2-oxoglutarate dehydrogenase E2 component (dihydrolipoamide succinyltransferase): sucB (THI_1672).
6. Enzyme N6-(dihydrolipoyl)lysine => Enzyme N6-(lipoyl)lysine. Enzyme N6-(dihydrolipoyl)lysine + NAD+ <=> Enzyme N6-(lipoyl)lysine + NADH + H+ (R07618, EC 1.8.1.4). Catalysed by dihydrolipoyl dehydrogenase: THI_0061, odhL (THI_1673), THI_2235, lpdA (THI_2678).
7. Succinyl-CoA <=> Succinate. ATP + Succinate + CoA <=> ADP + Orthophosphate + Succinyl-CoA (R00405, EC 6.2.1.5). Catalysed by succinyl-CoA synthetase alpha subunit: sucD (THI_1046); succinyl-CoA synthetase beta subunit: sucC (THI_1045).
8. Succinate <=> Fumarate. Quinone + Succinate <=> Hydroquinone + Fumarate (R02164, EC 1.3.5.1). Catalysed by succinate dehydrogenase flavoprotein subunit: sdhA (THI_2713); succinate dehydrogenase iron-sulfur subunit: sdhB (THI_2712); succinate dehydrogenase cytochrome b subunit: THI_2715; succinate dehydrogenase membrane anchor subunit: THI_2714.
9. Fumarate <=> (S)-Malate. (S)-Malate <=> Fumarate + H2O (R01082, EC 4.2.1.2). Catalysed by fumarate hydratase, class I: THI_2399; fumarate hydratase, class II: fumC (THI_2117).
10. (S)-Malate <=> Oxaloacetate. (S)-Malate + NAD+ <=> Oxaloacetate + NADH + H+ (R00342, EC 1.1.1.37). Catalysed by malate dehydrogenase: mdh (THI_2717).

## Reaction sequence 4 (genes listed for only part of it)
1. Oxaloacetate + Propanoyl-CoA <=> 2-Methylcitrate. 2-Methylcitrate + CoA <=> Propanoyl-CoA + Oxaloacetate + H2O (R00931, EC 2.3.3.5). Catalysed by 2-methylcitrate synthase: prpC.
2. 2-Methylcitrate => 2-Methyl-trans-aconitate. Reaction R11263. No gene is listed for this step.
3. 2-Methyl-trans-aconitate => (Z)-But-2-ene-1,2,3-tricarboxylate. Reaction R11264. No gene is listed for this step.
* Alternative to steps 2-3: 2-Methylcitrate => (Z)-But-2-ene-1,2,3-tricarboxylate. 2-Methylcitrate <=> (Z)-But-2-ene-1,2,3-tricarboxylate + H2O (R04424, EC 4.2.1.79). Catalysed by 2-methylcitrate dehydratase: prpD (THI_2721).
4. (Z)-But-2-ene-1,2,3-tricarboxylate <=> (2S,3R)-3-Hydroxybutane-1,2,3-tricarboxylate. (2S,3R)-3-Hydroxybutane-1,2,3-tricarboxylate <=> (Z)-But-2-ene-1,2,3-tricarboxylate + H2O (R04425, EC 4.2.1.99). Catalysed by aconitate hydratase A / 2-methylisocitrate dehydratase: acnA.
5. (2S,3R)-3-Hydroxybutane-1,2,3-tricarboxylate <=> Succinate. (2S,3R)-3-Hydroxybutane-1,2,3-tricarboxylate <=> Pyruvate + Succinate (R00409, EC 4.1.3.30). Catalysed by isocitrate/methylisocitrate lyase: aceA (THI_1747); methylisocitrate lyase: prpB (THI_2718).
6. Succinate <=> Fumarate. Reaction R02164 (sdhA, sdhB, THI_2715, THI_2714), as in step 8 of reaction sequence 3.
7. Fumarate <=> (S)-Malate. Reaction R01082 (THI_2399, fumC), as in step 9 of reaction sequence 3.
8. (S)-Malate <=> Oxaloacetate. Reaction R00342 (mdh), as in step 10 of reaction sequence 3.

## Reaction sequence 5
1. Acetyl-CoA + Oxaloacetate <=> Citrate. Reaction R00351 (gltA, prpC), as in step 1 of reaction sequence 3.
2. Citrate => cis-Aconitate. Reaction R01325 (acnA), as in step 2 of reaction sequence 3.
3. cis-Aconitate => Isocitrate. Reaction R01900 (acnA), as in step 2 of reaction sequence 3.
4. Isocitrate => Glyoxylate. Isocitrate <=> Succinate + Glyoxylate (R00479, EC 4.1.3.1). Catalysed by isocitrate/methylisocitrate lyase: aceA.
5. Acetyl-CoA + Glyoxylate <=> (S)-Malate. (S)-Malate + CoA <=> Acetyl-CoA + H2O + Glyoxylate (R00472, EC 2.3.3.9). Catalysed by malate synthase: aceB (THI_3344).
6. (S)-Malate <=> Oxaloacetate. Reaction R00342 (mdh), as in step 10 of reaction sequence 3.

## Reaction sequence 6
1. beta-D-Glucose 6-phosphate => D-Glucono-1,5-lactone 6-phosphate. beta-D-Glucose 6-phosphate + NADP+ <=> D-Glucono-1,5-lactone 6-phosphate + NADPH + H+ (R02736, EC 1.1.1.363, 1.1.1.49). Catalysed by glucose-6-phosphate 1-dehydrogenase: zwf (THI_1392).
2. D-Glucono-1,5-lactone 6-phosphate => 6-Phospho-D-gluconate. D-Glucono-1,5-lactone 6-phosphate + H2O <=> 6-Phospho-D-gluconate (R02035, EC 3.1.1.31). Catalysed by 6-phosphogluconolactonase: THI_1391.
3. 6-Phospho-D-gluconate => 2-Dehydro-3-deoxy-6-phospho-D-gluconate. 6-Phospho-D-gluconate <=> 2-Dehydro-3-deoxy-6-phospho-D-gluconate + H2O (R02036, EC 4.2.1.12). Catalysed by phosphogluconate dehydratase: edd (THI_0008).
4. 2-Dehydro-3-deoxy-6-phospho-D-gluconate <=> D-Glyceraldehyde 3-phosphate + Pyruvate (R05605, EC 4.1.2.14). Catalysed by 2-dehydro-3-deoxyphosphogluconate aldolase / (4S)-4-hydroxy-2-oxoglutarate aldolase: eda (THI_0009).

## Reaction sequence 7
1. Glycine + Lipoylprotein <=> [Protein]-S8-aminomethyldihydrolipoyllysine + CO2 (R03425, EC 1.4.4.2). Catalysed by glycine cleavage system P protein (glycine dehydrogenase): gcvP (THI_2972).
2. [Protein]-S8-aminomethyldihydrolipoyllysine + Tetrahydrofolate <=> Dihydrolipoylprotein + 5,10-Methylenetetrahydrofolate + Ammonia (R04125, EC 2.1.2.10). Catalysed by glycine cleavage system T protein (aminomethyltransferase): THI_2974.
3. Dihydrolipoylprotein => Lipoylprotein. Dihydrolipoylprotein + NAD+ <=> Lipoylprotein + NADH + H+ (R03815, EC 1.8.1.4). Catalysed by dihydrolipoyl dehydrogenase: THI_0061, odhL, THI_2235, lpdA.
4. From the substrate of step 2: Glycine + Tetrahydrofolate => Ammonia + 5,10-Methylenetetrahydrofolate. Glycine + Tetrahydrofolate + NAD+ <=> 5,10-Methylenetetrahydrofolate + Ammonia + CO2 + NADH + H+ (R01221, EC 1.4.1.27). Catalysed by glycine cleavage system P protein (glycine dehydrogenase): gcvP; dihydrolipoyl dehydrogenase: THI_0061, odhL, THI_2235, lpdA; glycine cleavage system T protein (aminomethyltransferase): THI_2974; glycine cleavage system H protein: gcvH (THI_2973).

## Reaction sequence 8
1. 3-Phospho-D-glycerate => 3-Phosphonooxypyruvate. 3-Phospho-D-glycerate + NAD+ <=> 3-Phosphonooxypyruvate + NADH + H+ (R01513, EC 1.1.1.95). Catalysed by D-3-phosphoglycerate dehydrogenase / 2-oxoglutarate reductase: THI_3820.
2. 3-Phosphonooxypyruvate => O-Phospho-L-serine. O-Phospho-L-serine + 2-Oxoglutarate <=> 3-Phosphonooxypyruvate + L-Glutamate (R04173, EC 2.6.1.52). Catalysed by phosphoserine aminotransferase: THI_1968, serC (THI_2306).
3. O-Phospho-L-serine => L-Serine. O-Phospho-L-serine + H2O <=> L-Serine + Orthophosphate (R00582, EC 3.1.3.3). Catalysed by phosphoserine phosphatase: THI_2110.

## Reaction sequence 9
1. Acetyl-CoA <=> Acetyl phosphate. Acetyl-CoA + Orthophosphate <=> CoA + Acetyl phosphate (R00230, EC 2.3.1.8). Catalysed by phosphate acetyltransferase: THI_1475.
2. Acetyl phosphate <=> Acetate. ATP + Acetate <=> ADP + Acetyl phosphate (R00315, EC 2.7.2.1). Catalysed by acetate kinase: ackA (THI_1474).

## Reaction sequence 10 (genes listed for only part of it)
1. Glycine => L-Serine. 5,10-Methylenetetrahydrofolate + Glycine + H2O <=> Tetrahydrofolate + L-Serine (R00945, EC 2.1.2.1). Catalysed by glycine hydroxymethyltransferase: glyA (THI_0910).
2. L-Serine => Hydroxypyruvate. Reaction R00588. No gene is listed for this step.
3. Hydroxypyruvate => D-Glycerate. Reaction R01388. No gene is listed for this step.
4. D-Glycerate => 2-Phospho-D-glycerate. D-Glycerate + ATP <=> 2-Phospho-D-glycerate + ADP (R08572, EC 2.7.1.165). Catalysed by glycerate 2-kinase: THI_3409.
5. 2-Phospho-D-glycerate <=> Phosphoenolpyruvate. Reaction R00658 (eno1, eno2, eno3), as in step 9 of reaction sequence 2.
6. Phosphoenolpyruvate => Oxaloacetate. Orthophosphate + Oxaloacetate <=> H2O + Phosphoenolpyruvate + CO2 (R00345, EC 4.1.1.31). Catalysed by phosphoenolpyruvate carboxylase: ppc (THI_2269).
7. Oxaloacetate <=> (S)-Malate. Reaction R00342 (mdh), as in step 10 of reaction sequence 3.
8. (S)-Malate => L-Malyl-CoA. Reaction R01256. No gene is listed for this step.
9. L-Malyl-CoA <=> Glyoxylate. Reaction R00473. No gene is listed for this step.
10. Glyoxylate => Glycine. Reaction R00588. No gene is listed for this step.

## Further reactions
* Acetyl-CoA => Malonyl-CoA. ATP + Acetyl-CoA + HCO3- <=> ADP + Orthophosphate + Malonyl-CoA (R00742, EC 6.4.1.2). Catalysed by acetyl-CoA carboxylase, biotin carboxylase subunit: accC (THI_2761); acetyl-CoA carboxylase carboxyl transferase subunit alpha: accA (THI_0446); acetyl-CoA carboxylase carboxyl transferase subunit beta: accD (THI_2697); acetyl-CoA carboxylase biotin carboxyl carrier protein: accB (THI_2760).
* Crotonoyl-CoA <=> (S)-3-Hydroxybutanoyl-CoA. (S)-3-Hydroxybutanoyl-CoA <=> Crotonoyl-CoA + H2O (R03026, EC 4.2.1.150). Catalysed by short-chain-enoyl-CoA hydratase: THI_3114.
* (S)-3-Hydroxybutanoyl-CoA <=> Acetoacetyl-CoA. (S)-3-Hydroxybutanoyl-CoA + NAD+ <=> Acetoacetyl-CoA + NADH + H+ (R01975, EC 1.1.1.35). Catalysed by 3-hydroxyacyl-CoA dehydrogenase: THI_3003.
* Acetoacetyl-CoA <=> Acetyl-CoA. 2 Acetyl-CoA <=> CoA + Acetoacetyl-CoA (R00238, EC 2.3.1.9). Catalysed by acetyl-CoA C-acetyltransferase: phbA1 (THI_1641), phbA2 (THI_3278).
* Pyruvate => Phosphoenolpyruvate. ATP + Pyruvate + H2O <=> AMP + Phosphoenolpyruvate + Orthophosphate (R00199, EC 2.7.9.2). Catalysed by pyruvate, water dikinase: ppsA (THI_0513), ppsA (THI_2452).
* Acetoacetyl-CoA <=> (R)-3-Hydroxybutanoyl-CoA. (R)-3-Hydroxybutanoyl-CoA + NADP+ <=> Acetoacetyl-CoA + NADPH + H+ (R01977, EC 1.1.1.36). Catalysed by acetoacetyl-CoA reductase: phbB1 (THI_1642).
* D-Ribulose 1,5-bisphosphate => 2-Phosphoglycolate + 3-Phospho-D-glycerate. D-Ribulose 1,5-bisphosphate + Oxygen <=> 3-Phospho-D-glycerate + 2-Phosphoglycolate (R03140, EC 4.1.1.39). Catalysed by ribulose-bisphosphate carboxylase large chain: rbcL, cbbM; ribulose-bisphosphate carboxylase small chain: cbbS.
* beta-D-Glucose 6-phosphate => D-Glucono-1,5-lactone 6-phosphate. beta-D-Glucose 6-phosphate + NAD+ <=> D-Glucono-1,5-lactone 6-phosphate + NADH + H+ (R10907, EC 1.1.1.363). Catalysed by glucose-6-phosphate 1-dehydrogenase: zwf.
* Acetate => Acetyl-CoA. ATP + Acetate + CoA <=> AMP + Diphosphate + Acetyl-CoA (R00235, EC 6.2.1.1). Catalysed by acetyl-CoA synthetase: THI_1197, acsA (THI_2397).
* 10-Formyltetrahydrofolate => 5,10-Methenyltetrahydrofolate. 5,10-Methenyltetrahydrofolate + H2O <=> 10-Formyltetrahydrofolate + H+ (R01655, EC 3.5.4.9). Catalysed by methylenetetrahydrofolate dehydrogenase (NADP+) / methenyltetrahydrofolate cyclohydrolase: folD (THI_2684).
* 5,10-Methenyltetrahydrofolate => 5,10-Methylenetetrahydrofolate. 5,10-Methylenetetrahydrofolate + NADP+ <=> 5,10-Methenyltetrahydrofolate + NADPH (R01220, EC 1.5.1.5). Catalysed by methylenetetrahydrofolate dehydrogenase (NADP+) / methenyltetrahydrofolate cyclohydrolase: folD.
* 5,10-Methylenetetrahydrofolate => 5-Methyltetrahydrofolate. 5-Methyltetrahydrofolate + NAD+ <=> 5,10-Methylenetetrahydrofolate + NADH + H+ (R07168, EC 1.5.1.54). Catalysed by methylenetetrahydrofolate reductase (NADH): THI_2562.
* Propanoyl-CoA => Propenoyl-CoA. Electron-transferring flavoprotein + Propanoyl-CoA <=> Reduced electron-transferring flavoprotein + Propenoyl-CoA (R04432, EC 1.3.8.1). Catalysed by butyryl-CoA dehydrogenase: bcd (THI_3277).
* 3-Oxopropanoate => Acetyl-CoA. 3-Oxopropanoate + CoA + NAD+ <=> Acetyl-CoA + CO2 + NADH + H+ (R00705, EC 1.2.1.18, 1.2.1.27). Catalysed by malonate-semialdehyde dehydrogenase (acetylating) / methylmalonate-semialdehyde dehydrogenase: mmsA (THI_0966).
* 3-Oxopropanoate => Acetyl-CoA. 3-Oxopropanoate + CoA + NADP+ <=> Acetyl-CoA + CO2 + NADPH + H+ (R00706, EC 1.2.1.18). Catalysed by malonate-semialdehyde dehydrogenase (acetylating) / methylmalonate-semialdehyde dehydrogenase: mmsA.
* (S)-Malate <=> Pyruvate + CO2. (S)-Malate + NADP+ <=> Pyruvate + CO2 + NADPH + H+ (R00216, EC 1.1.1.40). Catalysed by malate dehydrogenase (oxaloacetate-decarboxylating)(NADP+): maeB (THI_0115).
* L-Serine => O-Acetyl-L-serine. L-Serine + Acetyl-CoA <=> O-Acetyl-L-serine + CoA (R00586, EC 2.3.1.30). Catalysed by serine O-acetyltransferase: THI_1251, THI_2482, THI_3766.
* D-Ribose 5-phosphate <=> 5-Phospho-alpha-D-ribose 1-diphosphate. ATP + D-Ribose 5-phosphate <=> AMP + 5-Phospho-alpha-D-ribose 1-diphosphate (R01049, EC 2.7.6.1). Catalysed by ribose-phosphate pyrophosphokinase: prs (THI_0383).
* 2-Oxoglutarate <=> L-Glutamate. L-Glutamate + NADP+ + H2O <=> 2-Oxoglutarate + Ammonia + NADPH + H+ (R00248, EC 1.4.1.3). Catalysed by glutamate dehydrogenase (NAD(P)+): gdhA (THI_3422).
* D-Glyceraldehyde => D-Glycerate. D-Glyceraldehyde + H2O + Oxidized ferredoxin <=> D-Glycerate + H+ + Reduced ferredoxin (R08571, EC 1.2.7.5). Catalysed by aldehyde:ferredoxin oxidoreductase: aor (THI_3176).
* Pyruvate => Acetyl-CoA. Pyruvate + CoA + NAD+ <=> Acetyl-CoA + CO2 + NADH + H+ (R00209, EC 1.2.1.104). Catalysed by pyruvate dehydrogenase E1 component subunit alpha: THI_0517; pyruvate dehydrogenase E1 component subunit beta: pdhB (THI_0518); pyruvate dehydrogenase E1 component: aceE (THI_2680); dihydrolipoyl dehydrogenase: THI_0061, odhL, THI_2235, lpdA; pyruvate dehydrogenase E2 component (dihydrolipoyllysine-residue acetyltransferase): acoC (THI_0480), THI_0519, aceF (THI_2679).
* Butanoyl-CoA => Crotonoyl-CoA. Butanoyl-CoA + FAD <=> FADH2 + Crotonoyl-CoA (R01175, EC 1.3.8.1). Catalysed by butyryl-CoA dehydrogenase: bcd.
* (S)-3-Hydroxybutanoyl-CoA <=> Acetoacetyl-CoA. (S)-3-Hydroxybutanoyl-CoA + NADP+ <=> Acetoacetyl-CoA + NADPH + H+ (R01976, EC 1.1.1.157). Catalysed by 3-hydroxybutyryl-CoA dehydrogenase: THI_0464, THI_3559.
* 2-Oxoglutarate => Succinyl-CoA. 2-Oxoglutarate + CoA + NAD+ <=> Succinyl-CoA + CO2 + NADH + H+ (R08549, EC 1.2.1.105). Catalysed by 2-oxoglutarate dehydrogenase E1 component: sucA; dihydrolipoyl dehydrogenase: THI_0061, odhL, THI_2235, lpdA; 2-oxoglutarate dehydrogenase E2 component (dihydrolipoamide succinyltransferase): sucB.
* alpha-D-Glucose 6-phosphate <=> beta-D-Fructose 6-phosphate (R02740, EC 5.3.1.9). Catalysed by glucose-6-phosphate isomerase: THI_1383.
* L-Serine => Ammonia + Pyruvate. L-Serine <=> Pyruvate + Ammonia (R00220, EC 4.3.1.17, 4.3.1.19). Catalysed by L-serine dehydratase: sdaA (THI_2970); threonine dehydratase: ilvA (THI_3394).
* Formate => CO2. Formate + NAD+ <=> H+ + CO2 + NADH (R00519, EC 1.17.1.9). Catalysed by formate dehydrogenase major subunit: fdwA (THI_0005), fdhA (THI_3511); formate dehydrogenase iron-sulfur subunit: fdhB (THI_3510); formate dehydrogenase subunit gamma: fdoI (THI_3508); formate dehydrogenase beta subunit: fdwB (THI_0004).
* Formamide => Formate + Ammonia. Formamide + H2O <=> Formate + Ammonia (R00524, EC 3.5.1.49). Catalysed by formamidase: amiF (THI_3634).

This pathway is Carbon metabolism - Thiomonas arsenitoxydans.
KEGG pathway thi01200
Class: Pathway map

Carbon metabolism is the most basic aspect of life. This map presents an overall view of central carbon metabolism, where the number of carbons is shown for each compound denoted by a circle, excluding a cofactor (CoA, CoM, THF, or THMPT) that is replaced by an asterisk. The map contains carbon utilization pathways of glycolysis (map00010), pentose phosphate pathway (map00030), and citrate cycle (map00020), and six known carbon fixation pathways (map00710 and map00720) as well as some pathways of methane metabolism (map00680). The six carbon fixation pathways are: (1) reductive pentose phosphate cycle (Calvin cycle) in plants and cyanobacteria that perform oxygenic photosynthesis, (2) reductive citrate cycle in photosynthetic green sulfur bacteria and some chemolithoautotrophs, (3) 3-hydroxypropionate bi-cycle in photosynthetic green nonsulfur bacteria, two variants of 4-hydroxybutyrate pathways in Crenarchaeota called (4) hydroxypropionate-hydroxybutyrate cycle and (5) dicarboxylate-hydroxybutyrate cycle, and (6) reductive acetyl-CoA pathway in methanogenic bacteria.

## Modules complete in this genome
* Serine biosynthesis, glycerate-3P => serine (M00020)
* Citrate cycle, first carbon oxidation, oxaloacetate => 2-oxoglutarate (M00010)
* Citrate cycle, second carbon oxidation, 2-oxoglutarate => oxaloacetate (M00011)
* Glyoxylate cycle (M00012)
* Glycolysis, core module involving three-carbon compounds (M00002)
* PRPP biosynthesis, ribose-5P => PRPP (M00005)
* Glycolysis (Embden-Meyerhof pathway), glucose => pyruvate (M00001)
* Pentose phosphate pathway, non-oxidative phase, fructose-6P => ribose-5P (M00007)
* Entner-Doudoroff pathway, glucose-6P => glyceraldehyde-3P + pyruvate (M00008)
* Citrate cycle (TCA cycle, Krebs cycle) (M00009)
* Glycine cleavage system (M00621)
* Phosphate acetyltransferase-acetate kinase pathway, acetyl-CoA => acetate (M00579)
* CAM (Crassulacean acid metabolism), dark (M00168)
* Pyruvate oxidation, pyruvate => acetyl-CoA (M00307)
* Reductive pentose phosphate cycle (Calvin cycle) (M00165)
* Methylcitrate cycle (M00982)
